One subsystem of SRR9219960.asm1 (Gibbons-Lab/2021_microbiome_course_data), a genome-scale metabolic model of an organism or community that the file does not name: 201 reactions and 128 genes (part 1 of 2).
The model file names no subsystems; reactions are grouped by the subsystem or pathway that their identifiers have in BiGG, VMH, KEGG or MetaCyc, so a group may be only a fragment of its pathway.

1. 1,2 diacylglycerol transport via flipping (periplasm to cytoplasm, n-C12:0)
   1,2-Diacyl-sn-glycerol (didodecanoyl, n-C12:0) [periplasm] -> 1,2-Diacyl-sn-glycerol (didodecanoyl, n-C12:0) [cytosol]
   MetaNetX MNXR94675

2. 1,2 diacylglycerol transport via flipping (periplasm to cytoplasm, n-C14:0)
   1,2-Diacyl-sn-glycerol (ditetradecanoyl, n-C14:0) [periplasm] -> 1,2-Diacyl-sn-glycerol (ditetradecanoyl, n-C14:0) [cytosol]
   MetaNetX MNXR94676

3. 1,2 diacylglycerol transport via flipping (periplasm to cytoplasm, n-C14:1)
   1,2-Diacyl-sn-glycerol (ditetradec-7-enoyl, n-C14:1) [periplasm] -> 1,2-Diacyl-sn-glycerol (ditetradec-7-enoyl, n-C14:1) [cytosol]
   MetaNetX MNXR94677

4. 1,2 diacylglycerol transport via flipping (periplasm to cytoplasm, n-C16:0)
   1,2-Diacyl-sn-glycerol (dihexadecanoyl, n-C16:0) [periplasm] -> 1,2-Diacyl-sn-glycerol (dihexadecanoyl, n-C16:0) [cytosol]
   MetaNetX MNXR94678

5. 1,2 diacylglycerol transport via flipping (periplasm to cytoplasm, n-C16:1)
   1,2-Diacyl-sn-glycerol (dihexadec-9-enoyl, n-C16:1) [periplasm] -> 1,2-Diacyl-sn-glycerol (dihexadec-9-enoyl, n-C16:1) [cytosol]
   MetaNetX MNXR94679

6. 1,2 diacylglycerol transport via flipping (periplasm to cytoplasm, n-C18:0)
   1,2-Diacyl-sn-glycerol (dioctadecanoyl, n-C18:0) [periplasm] -> 1,2-Diacyl-sn-glycerol (dioctadecanoyl, n-C18:0) [cytosol]
   MetaNetX MNXR94680

7. 1,2 diacylglycerol transport via flipping (periplasm to cytoplasm, n-C18:1)
   1,2-Diacyl-sn-glycerol (dioctadec-11-enoyl, n-C18:1) [periplasm] -> 1,2-Diacyl-sn-glycerol (dioctadec-11-enoyl, n-C18:1) [cytosol]
   MetaNetX MNXR94681

8. (R)-Propane-1,2-diol facilitated transport (periplasm)
   (R)-Propane-1,2-diol [periplasm] <-> (R)-Propane-1,2-diol [cytosol]
   Genes: k141_112_82
   MetaNetX MNXR94683

9. (S)-Propane-1,2-diol facilitated transport (periplasm)
   (S)-Propane-1,2-diol [periplasm] <-> (S)-Propane-1,2-diol [cytosol]
   Genes: k141_112_82
   MetaNetX MNXR94684

10. 2 5 diketo D gluconate transport via proton symport  reversible  periplasm
   2,5-diketo-D-gluconate [periplasm] + H+ [periplasm] -> 2,5-diketo-D-gluconate [cytosol] + H+ [cytosol]

11. 2-Acyl-sn-glycero-3-phosphatidate (n-C14:1) transporter via facilitated diffusion (periplasm)
   2-tetradec-7-enoyl-sn-glycerol 3-phosphate [periplasm] -> 2-tetradec-7-enoyl-sn-glycerol 3-phosphate [cytosol]
   MetaNetX MNXR94745

12. 2-Acyl-sn-glycero-3-phosphatidate (n-C16:1) transporter via facilitated diffusion (periplasm)
   2-hexadec-9-enoyl-sn-glycerol 3-phosphate [periplasm] -> 2-hexadec-9-enoyl-sn-glycerol 3-phosphate [cytosol]
   MetaNetX MNXR94747

13. 2-Acyl-sn-glycero-3-phosphoethanolamine (n-C12:0) transporter via facilitated diffusion (periplasm)
   2-Acyl-sn-glycero-3-phosphoethanolamine (n-C12:0) [periplasm] -> 2-Acyl-sn-glycero-3-phosphoethanolamine (n-C12:0) [cytosol]
   MetaNetX MNXR94750

14. 2-Acyl-sn-glycero-3-phosphoethanolamine (n-C14:1) transporter via facilitated diffusion (periplasm)
   2-Acyl-sn-glycero-3-phosphoethanolamine (n-C14:1) [periplasm] -> 2-Acyl-sn-glycero-3-phosphoethanolamine (n-C14:1) [cytosol]
   MetaNetX MNXR94752

15. 2-Acyl-sn-glycero-3-phosphoethanolamine (n-C16:1) transporter via facilitated diffusion (periplasm)
   2-Acyl-sn-glycero-3-phosphoethanolamine (n-C16:1) [periplasm] -> 2-Acyl-sn-glycero-3-phosphoethanolamine (n-C16:1) [cytosol]
   MetaNetX MNXR94754

16. 2 ketogluconate transporter
   2-Dehydro-D-gluconate [periplasm] + H+ [periplasm] -> 2-Dehydro-D-gluconate [cytosol] + H+ [cytosol]
   MetaNetX MNXR94790

17. 3,4DHBZ1t LPAREN pp RPAREN
   3,4-Dihydroxybenzoate [periplasm] + H+ [periplasm] -> 3,4-Dihydroxybenzoate [cytosol] + H+ [cytosol]
   Genes: k141_28_5
   MetaNetX MNXR94984

18. P-aminobenzoyl glutamate:H+ symporter
   4-aminobenzoyl-glutamate [periplasm] + H+ [periplasm] -> 4-aminobenzoyl-glutamate [cytosol] + H+ [cytosol]
   Genes: k141_89_16

19. 4 Oxopentanoate transport via Na symport
   4 Oxopentanoate [periplasm] + Sodium [periplasm] -> 4 Oxopentanoate [cytosol] + Sodium [cytosol]

20. Acetaldehyde reversible transport (periplasm)
   Acetaldehyde [periplasm] <-> Acetaldehyde [cytosol]
   Genes: none (spontaneous)
   MetaNetX MNXR95212

21. N-Acetyl-D-glucosamine transport via PEP:Pyr PTS  (periplasm)
   N-Acetyl-D-glucosamine [periplasm] + Phosphoenolpyruvate [cytosol] -> N-Acetyl-D-glucosamine 6-phosphate [cytosol] + Pyruvate [cytosol]
   Genes: (k141_125_54 and k141_19_79) or (k141_125_53 and k141_125_54 and k141_19_79) or (k141_125_53 and k141_125_54 and k141_37_5) or (k141_125_54 and k141_37_5 and k141_68_54) or (k141_125_53 and k141_125_54 and k141_37_5 and k141_68_54)
   MetaNetX MNXR95253

22. N-acetyl-D-mannosamine transport via PTS  (periplasm)
   N-Acetyl-D-mannosamine [periplasm] + Phosphoenolpyruvate [cytosol] -> N-Acetyl-D-mannosamine 6-phosphate [cytosol] + Pyruvate [cytosol]
   Genes: (k141_123_25 and k141_125_54 and k141_93_10 and k141_93_9) or (k141_123_25 and k141_125_53 and k141_125_54 and k141_93_10 and k141_93_9)
   MetaNetX MNXR95275

23. N-acetylmuramate transport via PEP:Pyr PTS (periplasm)
   N-Acetylmuramate [periplasm] + Phosphoenolpyruvate [cytosol] -> N-acetylmuramate 6-phosphate [cytosol] + Pyruvate [cytosol]
   Genes: (k141_125_53 and k141_125_54) or (k141_125_53 and k141_125_54 and k141_37_55) or (k141_125_53 and k141_125_54 and k141_37_55 and k141_68_54)
   MetaNetX MNXR95278

24. Adenine transport via proton symport (reversible) (periplasm)
   Adenine [periplasm] + H+ [periplasm] -> Adenine [cytosol] + H+ [cytosol]
   Genes: k141_178_75 or k141_183_11
   Rhea 28719, 28720; MetaNetX MNXR95446

25. Adenosine transport in via proton symport (periplasm)
   Adenosine [periplasm] + H+ [periplasm] -> Adenosine [cytosol] + H+ [cytosol]
   Genes: k141_161_32
   Rhea 29987, 29988; MetaNetX MNXR95461

26. D-alanyl-D-alanine (DalaDala) transport via ABC system (periplasm)
   D-Alanyl-D-alanine [periplasm] + ATP [cytosol] + H2O [cytosol] -> ADP [cytosol] + D-Alanyl-D-alanine [cytosol] + H+ [cytosol] + Phosphate [cytosol]
   Genes: k141_10_27 or (k141_10_27 and k141_196_35) or (k141_190_42 and k141_196_35) or (k141_196_34 and k141_196_35 and k141_196_36) or (k141_190_42 and k141_196_33 and k141_196_34 and k141_196_35) or (k141_190_42 and k141_196_31 and k141_196_33 and k141_196_34 and k141_196_35)
   MetaNetX MNXR95677

27. L-alanine transport via ABC system (periplasm)
   L-Alanine [periplasm] + ATP [cytosol] + H2O [cytosol] -> ADP [cytosol] + L-Alanine [cytosol] + H+ [cytosol] + Phosphate [cytosol]
   Genes: k141_145_4 and k141_145_5 and k141_145_6 and k141_145_7
   MetaNetX MNXR95703

28. L-alanine transport in via proton symport (periplasm)
   L-Alanine [periplasm] + H+ [periplasm] -> L-Alanine [cytosol] + H+ [cytosol]
   Genes: k141_5_16 or k141_72_47 or k141_98_79
   Rhea 29443, 29444; MetaNetX MNXR95704

29. Arbutin transport via PEP:Pyr PTS (periplasm)
   Arbutin [periplasm] + Phosphoenolpyruvate [cytosol] -> Arbutin 6-phosphate [cytosol] + Pyruvate [cytosol]
   Genes: (k141_125_53 and k141_125_54 and k141_37_14) or (k141_125_53 and k141_125_54 and k141_49_16) or (k141_125_53 and k141_125_54 and k141_68_57)
   Rhea 34943, 34944; MetaNetX MNXR95932

30. L-arginine transport via ABC system (periplasm), EC 3.6.3.21
   L-Arginine [periplasm] + ATP [cytosol] + H2O [cytosol] -> ADP [cytosol] + L-Arginine [cytosol] + H+ [cytosol] + Phosphate [cytosol]
   Genes: k141_196_25 or k141_72_40 or (k141_125_34 and k141_51_17) or (k141_125_35 and k141_51_16) or (k141_196_23 and k141_196_25) or (k141_72_39 and k141_98_87) or (k141_72_40 and k141_98_89) or (k141_196_23 and k141_196_25 and k141_72_28)
   Rhea 29879, 29880; MetaNetX MNXR95952

31. Arginine/ornithine antiporter (periplasm)
   L-Arginine [periplasm] + Ornithine [cytosol] <-> L-Arginine [cytosol] + Ornithine [periplasm]
   Genes: k141_37_57
   Rhea 34991, 34992; MetaNetX MNXR95946

32. Ornithine transport via ABC system (periplasm), EC 3.6.3.21
   ATP [cytosol] + H2O [cytosol] + Ornithine [periplasm] -> ADP [cytosol] + H+ [cytosol] + Ornithine [cytosol] + Phosphate [cytosol]
   Genes: k141_72_40 or (k141_72_39 and k141_98_87) or (k141_72_40 and k141_98_89) or (k141_10_10 and k141_125_35 and k141_196_25 and k141_72_39)
   Rhea 29883, 29884; MetaNetX MNXR102222

33. L lysine transport in via proton symport  periplasm
   L-Arginine [periplasm] + H+ [periplasm] -> L-Arginine [cytosol] + H+ [cytosol]
   Genes: k141_32_7

34. L-aspartate transport via ABC system (periplasm), EC 3.6.3.21
   L-Aspartate [periplasm] + ATP [cytosol] + H2O [cytosol] -> ADP [cytosol] + L-Aspartate [cytosol] + H+ [cytosol] + Phosphate [cytosol]
   Genes: (k141_125_34 and k141_98_88) or (k141_125_35 and k141_51_16) or (k141_98_86 and k141_98_88) or (k141_98_86 and k141_98_88 and k141_98_89)
   Rhea 29039, 29040; MetaNetX MNXR96103

35. L-aspartate uptake via facillitated diffusion
   L-Aspartate [periplasm] <-> L-Aspartate [cytosol]
   Genes: k141_123_17

36. L-aspartate transport in via proton symport (periplasm)
   L-Aspartate [periplasm] + H+ [periplasm] -> L-Aspartate [cytosol] + H+ [cytosol]
   Genes: k141_7_5
   MetaNetX MNXR96106

37. Beta-alanine transport in via proton symport (periplasm)
   Beta-Alanine [periplasm] + H+ [periplasm] -> Beta-Alanine [cytosol] + H+ [cytosol]
   Genes: k141_5_16 or k141_72_47
   Rhea 29459, 29460; MetaNetX MNXR96212

38. Bicarbonate transport via ABC system (periplasm)
   ATP [cytosol] + H2O [cytosol] + Bicarbonate [periplasm] -> ADP [cytosol] + H+ [cytosol] + Bicarbonate [cytosol] + Phosphate [cytosol]
   Genes: k141_19_13
   MetaNetX MNXR96227

39. Calcium transport via ABC system (periplasm), EC 3.6.3.8
   ATP [cytosol] + Calcium [periplasm] + H2O [cytosol] -> ADP [cytosol] + Calcium [cytosol] + H+ [cytosol] + Phosphate [cytosol]
   Genes: k141_24_2 or k141_30_24 or k141_37_39
   Rhea 18105, 18106; MetaNetX MNXR96434

40. Cellobiose transport via PEPPyr PTS
   Cellobiose [extracellular space] + Phosphoenolpyruvate [cytosol] -> 6-Phospho-beta-D-glucosyl-(1,4)-D-glucose [cytosol] + Pyruvate [cytosol]
   Genes: (k141_125_53 and k141_125_54) or (k141_125_53 and k141_125_54 and k141_49_16) or (k141_125_53 and k141_125_54 and k141_83_18) or (k141_125_53 and k141_24_46 and k141_68_14) or (k141_10_52 and k141_125_53 and k141_125_54 and k141_83_18) or (k141_10_50 and k141_125_53 and k141_125_54 and k141_24_22 and k141_24_23) or (k141_10_52 and k141_125_53 and k141_125_54 and k141_24_22 and k141_30_29) or (k141_10_52 and k141_125_53 and k141_125_54 and k141_24_22 and k141_83_18)
   MetaNetX MNXR96586

41. L-Cysteinylglycine (Cys-Gly) transport via ABC system (periplasm)
   ATP [cytosol] + Cys Gly [periplasm] + H2O [cytosol] -> ADP [cytosol] + Cys Gly [cytosol] + H+ [cytosol] + Phosphate [cytosol]
   Genes: (k141_190_42 and k141_196_35) or (k141_196_34 and k141_196_35 and k141_196_36) or (k141_190_42 and k141_196_33 and k141_196_34 and k141_196_35) or (k141_190_42 and k141_196_31 and k141_196_33 and k141_196_34 and k141_196_35)
   MetaNetX MNXR96656

42. Chitobiose transport via PEP:Pyr PTS (periplasm)
   N,N'-diacetylchitobiose [periplasm] + Phosphoenolpyruvate [cytosol] -> Diacetylchitobiose-6-phosphate [cytosol] + Pyruvate [cytosol]
   Genes: k141_125_53 or (k141_10_50 and k141_125_53 and k141_125_54 and k141_24_22 and k141_24_23)
   MetaNetX MNXR138170

43. Citrate transport via sodium symport periplasm
   Citrate [periplasm] + 2 Sodium [periplasm] -> Citrate [cytosol] + 2 Sodium [cytosol]
   Genes: k141_83_68
   MetaNetX MNXR96749

44. Citrate proton symport periplasm
   Citrate [periplasm] + H+ [periplasm] -> Citrate [cytosol] + H+ [cytosol]
   Genes: k141_49_36
   Rhea 32123, 32124; MetaNetX MNXR96746

45. Chloramphenicol transport via diffusion  periplasm to cytosol
   Chloramphenicol [periplasm] -> Chloramphenicol [cytosol]

46. CO2 transporter via diffusion (periplasm)
   CO2 [periplasm] <-> CO2 [cytosol]
   Genes: none (spontaneous)
   MetaNetX MNXR96810

47. L-carnitine transport via ABC system (periplasm)
   ATP [cytosol] + L-Carnitine [periplasm] + H2O [cytosol] -> ADP [cytosol] + L-Carnitine [cytosol] + H+ [cytosol] + Phosphate [cytosol]
   Genes: (k141_112_76 and k141_112_77) or (k141_54_3 and k141_54_4)
   Rhea 38719, 38720; MetaNetX MNXR96905

48. L-carnitine outward transport (H+ antiport)
   L-Carnitine [periplasm] + H+ [periplasm] -> L-Carnitine [cytosol] + H+ [cytosol]
   Genes: k141_37_8
   MetaNetX MNXR96907

49. Crotonobetaine transport via ABC system (periplasm)
   ATP [cytosol] + Crotonobetaine [periplasm] + H2O [cytosol] -> ADP [cytosol] + Crotonobetaine [cytosol] + H+ [cytosol] + Phosphate [cytosol]
   Genes: k141_112_76 and k141_112_77
   MetaNetX MNXR96938

50. Cronobetaine outward transport (H+ antiport)
   Crotonobetaine [periplasm] + H+ [periplasm] <-> Crotonobetaine [cytosol] + H+ [cytosol]
   Genes: k141_37_8
   MetaNetX MNXR96939

51. Copper transport via ABC system (periplasm), EC 3.6.3.4
   ATP [cytosol] + Copper [periplasm] + H2O [cytosol] -> ADP [cytosol] + Copper [cytosol] + H+ [cytosol] + Phosphate [cytosol]
   Genes: k141_12_20 or (k141_149_27 and k141_149_28)
   Rhea 10376, 10377; MetaNetX MNXR96952

52. Cytidine transport in via proton symport (periplasm)
   Cytidine [periplasm] + H+ [periplasm] -> Cytidine [cytosol] + H+ [cytosol]
   Genes: k141_161_32
   Rhea 29983, 29984; MetaNetX MNXR97044

53. Deoxyadenosine transport in via proton symport (periplasm)
   Deoxyadenosine [periplasm] + H+ [periplasm] -> Deoxyadenosine [cytosol] + H+ [cytosol]
   Genes: k141_161_32
   Rhea 29979, 29980; MetaNetX MNXR97080

54. D-alanine transport via ABC peptide transporter
   D-Alanine [periplasm] + ATP [cytosol] + H2O [cytosol] -> ADP [cytosol] + D-Alanine [cytosol] + H+ [cytosol] + Phosphate [cytosol]
   Genes: k141_145_3 and k141_145_4 and k141_145_6 and k141_145_7

55. D-alanine transport in via proton symport (periplasm)
   D-Alanine [periplasm] + H+ [periplasm] -> D-Alanine [cytosol] + H+ [cytosol]
   Genes: k141_5_16 or k141_72_47
   Rhea 28903, 28904; MetaNetX MNXR97135

56. Deoxycytidine transport in via proton symport (periplasm)
   Deoxycytidine [periplasm] + H+ [periplasm] -> Deoxycytidine [cytosol] + H+ [cytosol]
   Genes: k141_161_32
   Rhea 29975, 29976; MetaNetX MNXR97209

57. D-serine transport in via proton symport (periplasm)
   H+ [periplasm] + D-Serine [periplasm] -> H+ [cytosol] + D-Serine [cytosol]
   Genes: k141_5_16 or k141_72_47
   MetaNetX MNXR97798

58. Deoxyuridine transport in via proton symport (periplasm)
   Deoxyuridine [periplasm] + H+ [periplasm] -> Deoxyuridine [cytosol] + H+ [cytosol]
   Genes: k141_161_32
   Rhea 29967, 29968; MetaNetX MNXR97820

59. Ethanolamine transport in via proton symport
   Ethanolamine [periplasm] + H+ [periplasm] -> Ethanolamine [cytosol] + H+ [cytosol]
   Genes: k141_32_7
   MetaNetX MNXR97975

60. Ethanol reversible transport via diffusion (periplasm)
   Ethanol [periplasm] <-> Ethanol [cytosol]
   Genes: none (spontaneous)
   Rhea 35267, 35268; MetaNetX MNXR97980

61. Fatty-acid--CoA ligase (butanoate transport via vectoral Co-A coupling)
   ATP [cytosol] + Butyrate (n-C4:0) [periplasm] + CoA [cytosol] + H+ [periplasm] -> AMP [cytosol] + Butanoyl-CoA [cytosol] + H+ [cytosol] + Diphosphate [cytosol]
   Genes: k141_123_5
   MetaNetX MNXR99201

62. Fatty-acid--CoA ligase (isovalerate transport via vectoral Co-A coupling)
   3-Methylbutanoic acid [periplasm] + ATP [cytosol] + CoA [cytosol] + H+ [periplasm] -> AMP [cytosol] + H+ [cytosol] + Isovaleryl-CoA [cytosol] + Diphosphate [cytosol]
   Genes: k141_123_5
   MetaNetX MNXR99202

63. Formaldehyde transport via diffusion (periplasm)
   Formaldehyde [periplasm] <-> Formaldehyde [cytosol]
   Genes: none (spontaneous)
   MetaNetX MNXR99238

64. Iron (II) transport via ABC system (GTP) (periplasm)
   Fe2+ [periplasm] + GTP [cytosol] + H2O [cytosol] -> Fe2+ [cytosol] + GDP [cytosol] + H+ [cytosol] + Phosphate [cytosol]
   Genes: k141_112_73
   MetaNetX MNXR99502

65. Iron (III) transport via ABC system (GTP) (periplasm)
   Iron (Fe3+) [periplasm] + GTP [cytosol] + H2O [cytosol] -> Iron (Fe3+) [cytosol] + GDP [cytosol] + H+ [cytosol] + Phosphate [cytosol]
   Genes: k141_112_73
   MetaNetX MNXR99513

66. Enterochelin transport2 via ABC system periplasm
   ATP [cytosol] + Enterochelin [cytosol] + H2O [cytosol] -> ADP [cytosol] + Enterochelin [periplasm] + H+ [cytosol] + Phosphate [cytosol]
   Genes: k141_68_47
   MetaNetX MNXR99542

67. Fructose transport via PEP:Pyr PTS (f6p generating) (periplasm)
   D-Fructose [periplasm] + Phosphoenolpyruvate [cytosol] -> D-Fructose 6-phosphate [cytosol] + Pyruvate [cytosol]
   Genes: (k141_123_25 and k141_125_54 and k141_93_10 and k141_93_9) or (k141_123_25 and k141_125_53 and k141_125_54 and k141_93_10 and k141_93_9)
   MetaNetX MNXR99662

68. D-fructose transport via PEP:Pyr PTS (periplasm)
   D-Fructose [periplasm] + Phosphoenolpyruvate [cytosol] -> D-Fructose 1-phosphate [cytosol] + Pyruvate [cytosol]
   Genes: (k141_125_53 and k141_174_15) or (k141_125_54 and k141_174_15) or (k141_125_53 and k141_125_54 and k141_174_15)
   MetaNetX MNXR99661

69. Fumarate transport via diffusion in (periplasm)
   Fumarate [periplasm] <-> Fumarate [cytosol]
   Genes: k141_123_17

70. Sn-glycerol-3-phosphocholine transport via ABC system (periplasm)
   ATP [cytosol] + Sn-Glycero-3-phosphocholine [periplasm] + H2O [cytosol] -> ADP [cytosol] + Sn-Glycero-3-phosphocholine [cytosol] + H+ [cytosol] + Phosphate [cytosol]
   Genes: (k141_156_1 and k141_19_20) or (k141_156_1 and k141_19_20 and k141_19_21)
   MetaNetX MNXR99873

71. Sn-glycerol-3-phosphoethanolamine transport via ABC system (periplasm)
   ATP [cytosol] + Sn-Glycero-3-phosphoethanolamine [periplasm] + H2O [cytosol] -> ADP [cytosol] + Sn-Glycero-3-phosphoethanolamine [cytosol] + H+ [cytosol] + Phosphate [cytosol]
   Genes: (k141_156_1 and k141_19_20) or (k141_156_1 and k141_19_20 and k141_19_21)
   MetaNetX MNXR99883

72. Sn-glycerol-3-phosphoglycerol transport via ABC system (periplasm)
   ATP [cytosol] + Glycerophosphoglycerol [periplasm] + H2O [cytosol] -> ADP [cytosol] + Glycerophosphoglycerol [cytosol] + H+ [cytosol] + Phosphate [cytosol]
   Genes: (k141_156_1 and k141_19_20) or (k141_156_1 and k141_19_20 and k141_19_21)
   MetaNetX MNXR99885

73. Sn-glycerol-3-phosphoethanolamine transport via ABC system (periplasm)
   ATP [cytosol] + Sn-Glycero-3-phospho-1-inositol [periplasm] + H2O [cytosol] -> ADP [cytosol] + Sn-Glycero-3-phospho-1-inositol [cytosol] + H+ [cytosol] + Phosphate [cytosol]
   Genes: (k141_156_1 and k141_19_20) or (k141_156_1 and k141_19_20 and k141_19_21)
   MetaNetX MNXR99887

74. Sn-glycerol-3-phosphoserine transport via ABC system (periplasm)
   ATP [cytosol] + Glycerophosphoserine [periplasm] + H2O [cytosol] -> ADP [cytosol] + Glycerophosphoserine [cytosol] + H+ [cytosol] + Phosphate [cytosol]
   Genes: (k141_156_1 and k141_19_20) or (k141_156_1 and k141_19_20 and k141_19_21)
   MetaNetX MNXR99892

75. D-galactonate transport via proton symport (periplasm)
   D-Galactonate [periplasm] + H+ [periplasm] -> D-Galactonate [cytosol] + H+ [cytosol]
   Genes: k141_161_12
   Rhea 29835, 29836; MetaNetX MNXR99960

76. D-galactarte transport via proton symport, reversible (periplasm)
   D-Galactarate [periplasm] + H+ [periplasm] -> D-Galactarate [cytosol] + H+ [cytosol]
   Genes: k141_161_12
   MetaNetX MNXR99962

77. D-galactose transport via ABC system (periplasm), EC 3.6.3.17
   ATP [cytosol] + D-Galactose [periplasm] + H2O [cytosol] -> ADP [cytosol] + D-Galactose [cytosol] + H+ [cytosol] + Phosphate [cytosol]
   Genes: k141_197_23
   MetaNetX MNXR100023

78. D-glucosamine transport via PEP:Pyr PTS (periplasm)
   D-Glucosamine [periplasm] + Phosphoenolpyruvate [cytosol] -> D-Glucosamine 6-phosphate [cytosol] + Pyruvate [cytosol]
   Genes: (k141_123_25 and k141_125_54 and k141_93_10 and k141_93_9) or (k141_123_25 and k141_125_53 and k141_125_54 and k141_93_10 and k141_93_9)
   MetaNetX MNXR100034

79. D-glucarate transport via proton symport, reversible (periplasm)
   D-Glucarate [periplasm] + H+ [periplasm] -> D-Glucarate [cytosol] + H+ [cytosol]
   Genes: k141_161_12
   MetaNetX MNXR100221

80. D-glucuronate transport via proton symport, reversible (periplasm)
   D-Glucuronate [periplasm] + H+ [periplasm] -> D-Glucuronate [cytosol] + H+ [cytosol]
   Genes: k141_161_12
   Rhea 28955, 28956; MetaNetX MNXR100234

81. D-glucose transport via ABC system (periplasm), EC 3.6.3.17
   ATP [cytosol] + D-Glucose [periplasm] + H2O [cytosol] -> ADP [cytosol] + D-Glucose [cytosol] + H+ [cytosol] + Phosphate [cytosol]
   Genes: k141_197_23 or (k141_156_1 and k141_19_20)
   MetaNetX MNXR100236

82. D-glucose transport via PEP:Pyr PTS (periplasm)
   D-Glucose [periplasm] + Phosphoenolpyruvate [cytosol] -> D-Glucose 6-phosphate [cytosol] + Pyruvate [cytosol]
   Genes: (k141_125_53 and k141_125_54) or (k141_125_54 and k141_68_54) or (k141_125_53 and k141_125_54 and k141_18_49) or (k141_125_53 and k141_125_54 and k141_37_5) or (k141_125_54 and k141_37_5 and k141_68_54) or (k141_123_25 and k141_125_54 and k141_93_10 and k141_93_9) or (k141_125_53 and k141_125_54 and k141_18_49 and k141_68_54) or (k141_125_53 and k141_125_54 and k141_37_5 and k141_68_54) or (k141_123_25 and k141_125_53 and k141_125_54 and k141_93_10 and k141_93_9)
   MetaNetX MNXR100237

83. L-glutamine transport via ABC system (periplasm), EC 3.6.3.21
   ATP [cytosol] + L-Glutamine [periplasm] + H2O [cytosol] -> ADP [cytosol] + L-Glutamine [cytosol] + H+ [cytosol] + Phosphate [cytosol]
   Genes: (k141_125_34 and k141_51_17) or (k141_10_10 and k141_51_17 and k141_72_39) or (k141_10_10 and k141_72_39 and k141_98_87) or (k141_125_34 and k141_51_17 and k141_72_39)
   Rhea 29895, 29896; MetaNetX MNXR100258

84. 4-aminobutyrate/glutamate antiport (periplasm)
   4-Aminobutanoate [cytosol] + L-Glutamate [periplasm] <-> 4-Aminobutanoate [periplasm] + L-Glutamate [cytosol]
   Rhea 28919, 28920; MetaNetX MNXR100276

85. L-glutamate transport via ABC system (periplasm), EC 3.6.3.21
   ATP [cytosol] + L-Glutamate [periplasm] + H2O [cytosol] -> ADP [cytosol] + L-Glutamate [cytosol] + H+ [cytosol] + Phosphate [cytosol]
   Genes: (k141_125_34 and k141_98_88) or (k141_125_35 and k141_51_16) or (k141_98_86 and k141_98_88) or (k141_98_86 and k141_98_88 and k141_98_89)
   Rhea 29035, 29036; MetaNetX MNXR100299

86. L-glutamate transport via proton symport, reversible (periplasm)
   L-Glutamate [periplasm] + H+ [periplasm] -> L-Glutamate [cytosol] + H+ [cytosol]
   Genes: k141_7_5 or k141_98_87
   MetaNetX MNXR100300

87. Na+/glutamate symport (periplasm)
   L-Glutamate [periplasm] + Sodium [periplasm] -> L-Glutamate [cytosol] + Sodium [cytosol]
   Genes: k141_98_87
   Rhea 29031, 29032; MetaNetX MNXR100285

88. Glyceraldehyde facilitated diffusion (periplasm)
   D-Glyceraldehyde [periplasm] <-> D-Glyceraldehyde [cytosol]
   Genes: k141_98_4
   MetaNetX MNXR100311

89. Sn-Glycerol 2-phosphate transport via ABC system (periplasm)
   ATP [cytosol] + Glycerol 2-phosphate [periplasm] + H2O [cytosol] -> ADP [cytosol] + Glycerol 2-phosphate [cytosol] + H+ [cytosol] + Phosphate [cytosol]
   Genes: k141_156_1 and k141_19_20
   Rhea 34759, 34760; MetaNetX MNXR100318

90. Sn-Glycerol 3-phosphate transport via ABC system (periplasm), EC 3.6.3.20
   ATP [cytosol] + Glycerol 3-phosphate [periplasm] + H2O [cytosol] -> ADP [cytosol] + Glycerol 3-phosphate [cytosol] + H+ [cytosol] + Phosphate [cytosol]
   Genes: (k141_156_1 and k141_19_20) or (k141_156_1 and k141_19_20 and k141_19_21)
   Rhea 21668, 21669; MetaNetX MNXR100320

91. D-glycerate transport via proton symport, reversible (periplasm)
   (R)-Glycerate [periplasm] + H+ [periplasm] -> (R)-Glycerate [cytosol] + H+ [cytosol]
   Genes: k141_161_12
   MetaNetX MNXR100322

92. Glycerol transport via channel (periplasm)
   Glycerol [cytosol] <-> Glycerol [periplasm]
   Genes: k141_98_4 (can also be spontaneous)
   Rhea 29675, 29676; MetaNetX MNXR100343

93. Guanine transport in via proton symport (periplasm)
   Guanine [periplasm] + H+ [periplasm] -> Guanine [cytosol] + H+ [cytosol]
   Genes: k141_178_75 or k141_183_11
   MetaNetX MNXR100466

94. Guanine transport via diffusion (periplasm)
   Guanine [periplasm] <-> Guanine [cytosol]
   Genes: k141_178_75 or k141_183_11
   MetaNetX MNXR100465

95. Bicarbonate transport (Na/HCO3 cotransport periplasme)
   Bicarbonate [periplasm] + Sodium [periplasm] -> Bicarbonate [cytosol] + Sodium [cytosol]
   Genes: k141_123_17
   MetaNetX MNXR100485

96. H2O transport via diffusion (periplasm)
   H2O [periplasm] <-> H2O [cytosol]
   Genes: k141_112_82 (can also be spontaneous)
   Rhea 29667, 29668; MetaNetX MNXR98641

97. Mercury  Hg2  transport via diffusion  periplasm to cytoplasm
   Mercury charged 2 [periplasm] -> Mercury charged 2 [cytosol]

98. L-histidine transport via ABC system (periplasm), EC 3.6.3.21
   ATP [cytosol] + H2O [cytosol] + L-Histidine [periplasm] -> ADP [cytosol] + H+ [cytosol] + L-Histidine [cytosol] + Phosphate [cytosol]
   Genes: k141_72_40 or (k141_125_35 and k141_51_16) or (k141_72_40 and k141_98_89) or (k141_145_4 and k141_145_5 and k141_145_6 and k141_145_7)
   Rhea 29891, 29892; MetaNetX MNXR100644

99. L-histidine reversible transport via proton symport (periplasm)
   H+ [periplasm] + L-Histidine [periplasm] -> H+ [cytosol] + L-Histidine [cytosol]
   Genes: k141_5_16 or k141_72_47
   Rhea 37047, 37048; MetaNetX MNXR100645

100. Hypoxanthine transport in via proton symport (periplasm)
   H+ [periplasm] + Hypoxanthine [periplasm] -> H+ [cytosol] + Hypoxanthine [cytosol]
   Genes: k141_183_11
   MetaNetX MNXR100748

101. Hypoxanthine transport (periplasm)
   Hypoxanthine [periplasm] <-> Hypoxanthine [cytosol]
   Genes: k141_183_11
   MetaNetX MNXR100749

102. Isocitrate transport in via proton symport
   H+ [periplasm] + Isocitrate [periplasm] -> H+ [cytosol] + Isocitrate [cytosol]
   Genes: k141_49_36
   MetaNetX MNXR100787

103. Inosine transport in via proton symport (periplasm)
   H+ [periplasm] + Inosine [periplasm] -> H+ [cytosol] + Inosine [cytosol]
   Genes: k141_161_32
   Rhea 29963, 29964; MetaNetX MNXR100850

104. L-alanyl-L-glutamate transport in via proton symport (periplasm)
   L-alanine-L-glutamate [periplasm] + H+ [periplasm] -> L-alanine-L-glutamate [cytosol] + H+ [cytosol]
   Genes: k141_98_79
   Rhea 35131, 35132; MetaNetX MNXR101006

105. Lactose transport via proton aniport (periplasm)
   H+ [periplasm] + Lactose [cytosol] -> H+ [cytosol] + Lactose [periplasm]
   Genes: k141_37_9 or k141_5_7
   Rhea 28863, 28864; MetaNetX MNXR101026

106. L-lysine transport via ABC system (periplasm), EC 3.6.3.21
   ATP [cytosol] + H2O [cytosol] + L-Lysine [periplasm] -> ADP [cytosol] + H+ [cytosol] + L-Lysine [cytosol] + Phosphate [cytosol]
   Genes: k141_72_40 or (k141_125_34 and k141_51_17) or (k141_125_35 and k141_51_16) or (k141_72_39 and k141_98_87) or (k141_72_40 and k141_98_89) or (k141_10_10 and k141_125_35 and k141_196_25 and k141_72_39)
   Rhea 29887, 29888; MetaNetX MNXR101265

Subsystem: Transport, Inner Membrane